AGORA2 Escherichia coli KTE145: Fatty acid biosynthesis
Organism: Escherichia coli KTE145
3 reactions and 2 genes.

- 3-Hydroxy-OPC4-CoA + NAD+ <=> 3-Oxo-OPC4-CoA + H+ + NADH in the cytosol. 3-Hydroxy-OPC4-CoA :NAD+ Oxidoreductase, encoded by WK5_RS02995 or WK5_RS10780.
- 3-Hydroxy-OPC6-CoA + NAD+ <=> 3-Oxo-OPC6-CoA + H+ + NADH in the cytosol. 3-Hydroxy-OPC6-CoA:NAD+ Oxidoreductase, encoded by WK5_RS02995 or WK5_RS10780.
- 3-Hydroxy-OPC8-CoA + NAD+ <=> 3-Oxo-OPC8-CoA + H+ + NADH in the cytosol. 3-Hydroxy-OPC8-CoA:NAD+ Oxidoreductase, encoded by WK5_RS10780 or WK5_RS02995.